porphyrin and chlorophyll metabolism in Arabidopsis thaliana
Subsystem of Model Exported from COBRA Toolbox (emilpaulitz/PCM), a genome-scale metabolic model of Arabidopsis thaliana. It holds 82 reactions and 36 genes.

- O2, oxygen + 2 H+, proton + Coproporphyrinogen_III + 0.760347 prot_Q9LR75 => 2 H2O, water + Protoporphyrinogen_IX + 2 CO2, carbon dioxide in the chloroplast. coproporphyrinogen III oxidase d0 (EC 1.3.3.3), encoded by LIN2. KEGG R03220.
- H2O, water + [PR010401] Chlorophyll_a + 58.5285 prot_Q9FFZ1 => H+, proton + Chlorophyllide a + [PR010401] Phytol in the chloroplast. chlorophyllase (EC 3.1.1.14), encoded by PPH. KEGG R05618.
- O2, oxygen + 2 H+, proton + Coproporphyrinogen_III + 0.453715 prot_Q93Z96 => 2 H2O, water + Protoporphyrinogen_IX + 2 CO2, carbon dioxide in the chloroplast. coproporphyrinogen III oxidase d0 (EC 1.3.3.3), encoded by hemf2. KEGG R03220.
- H2O, water + [PR010401] Chlorophyll_b + 58.5285 prot_Q9FFZ1 => 2 H+, proton + Chlorophyllide_b + [PR010401] Phytol in the chloroplast. chlorophyllase (EC 3.1.1.14), encoded by PPH. KEGG R09068.
- NADH + H+, proton + Chlorophyllide_b + 0.00326225 prot_Q93ZA0 => 7(1)-Hydroxychlorophyllide_a + NAD+ in the chloroplast. chlorophyllide_b_reductase_d0 (reversible) (EC 1.1.1.294), encoded by NYC1. KEGG R08914.
- 7(1)-Hydroxychlorophyllide_a + NAD+ + 0.00326225 prot_Q93ZA0 => NADH + H+, proton + Chlorophyllide_b in the chloroplast. chlorophyllide b reductase d0 (EC 1.1.1.294), encoded by NYC1. KEGG R08914.
- NADH + H+, proton + Chlorophyllide_b + 0.00226915 prot_Q8LEU3 => 7(1)-Hydroxychlorophyllide_a + NAD+ in the chloroplast. chlorophyllide_b_reductase_d0 (reversible) (EC 1.1.1.294), encoded by NOL. KEGG R08914.
- 7(1)-Hydroxychlorophyllide_a + NAD+ + 0.00226915 prot_Q8LEU3 => NADH + H+, proton + Chlorophyllide_b in the chloroplast. chlorophyllide b reductase d0 (EC 1.1.1.294), encoded by NOL. KEGG R08914.
- NADPH + H+, proton + Chlorophyllide_b + 0.00326225 prot_Q93ZA0 => NADP+ + 7(1)-Hydroxychlorophyllide_a in the chloroplast. chlorophyllide_b_reductase_d0 (reversible) (EC 1.1.1.294), encoded by NYC1. KEGG R08915.
- NADP+ + 7(1)-Hydroxychlorophyllide_a + 0.00326225 prot_Q93ZA0 => NADPH + H+, proton + Chlorophyllide_b in the chloroplast. chlorophyllide b reductase d0 (EC 1.1.1.294), encoded by NYC1. KEGG R08915.
- NADPH + H+, proton + Chlorophyllide_b + 0.00226915 prot_Q8LEU3 => NADP+ + 7(1)-Hydroxychlorophyllide_a in the chloroplast. chlorophyllide_b_reductase_d0 (reversible) (EC 1.1.1.294), encoded by NOL. KEGG R08915.
- NADP+ + 7(1)-Hydroxychlorophyllide_a + 0.00226915 prot_Q8LEU3 => NADPH + H+, proton + Chlorophyllide_b in the chloroplast. chlorophyllide b reductase d0 (EC 1.1.1.294), encoded by NOL. KEGG R08915.
- H+, proton + Chlorophyllide a + [PR010401] Phytyl_diphosphate + 0.00536111 prot_Q38833 => Diphosphate, Pyrophosphate + [PR010401] Chlorophyll_a in the chloroplast. chlorophyll synthase (EC 2.5.1.62), encoded by G4. KEGG R06284.
- Diphosphate, Pyrophosphate + [PR010401] Chlorophyll_a + 0.00536111 prot_Q38833 => H+, proton + Chlorophyllide a + [PR010401] Phytyl_diphosphate in the chloroplast. chlorophyll synthase (reversible) (EC 2.5.1.62), encoded by G4. KEGG R06284.
- 2 H+, proton + [PR010401] Phytyl_diphosphate + Chlorophyllide_b + 0.00536111 prot_Q38833 => Diphosphate, Pyrophosphate + [PR010401] Chlorophyll_b in the chloroplast. chlorophyll synthase (EC 2.5.1.62), encoded by G4. KEGG R09067.
- Diphosphate, Pyrophosphate + [PR010401] Chlorophyll_b + 0.00536111 prot_Q38833 => 2 H+, proton + [PR010401] Phytyl_diphosphate + Chlorophyllide_b in the chloroplast. chlorophyll synthase (reversible) (EC 2.5.1.62), encoded by G4. KEGG R09067.
- H+, proton + Chlorophyllide a + [PR010401] Phytol + 58.5285 prot_Q9FFZ1 => H2O, water + [PR010401] Chlorophyll_a in the chloroplast. chlorophyllase (reversible) (EC 3.1.1.14), encoded by PPH. KEGG R05618.
- H2O, water + 2 Oxidized ferredoxin + [PR010401] Chlorophyll_a + 3.87845 prot_Q8GS60 => 2 H+, proton + 2 Reduced ferredoxin + 7(1)-Hydroxychlorophyll_a in the chloroplast. 7-hydroxymethyl_chlorophyll_a_reductase (reversible) (EC 1.17.7.2), encoded by HCAR. KEGG R09071.
- 2 H+, proton + Chlorophyllide_b + [PR010401] Phytol + 58.5285 prot_Q9FFZ1 => H2O, water + [PR010401] Chlorophyll_b in the chloroplast. chlorophyllase (reversible) (EC 3.1.1.14), encoded by PPH. KEGG R09068.
- H2O, water + Adenosine 5-triphosphate + Magnesium_cation + Protoporphyrin + 428.426 prot_P16127 + 1421.98 prot_Q9FNB0 + 771.148 prot_Q9SJE1 => Adenosine 5-diphosphate + Orthophosphate + 3 H+, proton + Magnesium_protoporphyrin in the chloroplast. Mg-protoporphyrin IX magnesio-lyase d0 (EC 6.6.1.1), encoded by ALB1 and CHLI1 and GUN5. KEGG R03877.
- Adenosine 5-diphosphate + Orthophosphate + 3 H+, proton + Magnesium_protoporphyrin + 428.426 prot_P16127 + 1421.98 prot_Q9FNB0 + 771.148 prot_Q9SJE1 => H2O, water + Adenosine 5-triphosphate + Magnesium_cation + Protoporphyrin in the chloroplast. Mg-protoporphyrin_IX_magnesio-lyase_d0 (reversible) (EC 6.6.1.1), encoded by ALB1 and CHLI1 and GUN5. KEGG R03877.
- H2O, water + Adenosine 5-triphosphate + Magnesium_cation + Protoporphyrin + 0.426833 prot_Q5XF33 + 1.42198 prot_Q9FNB0 + 0.771148 prot_Q9SJE1 => Adenosine 5-diphosphate + Orthophosphate + 3 H+, proton + Magnesium_protoporphyrin in the chloroplast. Mg-protoporphyrin IX magnesio-lyase d0 (EC 6.6.1.1), encoded by ALB1 and GUN5 and CHLI2. KEGG R03877.
- Adenosine 5-diphosphate + Orthophosphate + 3 H+, proton + Magnesium_protoporphyrin + 426.833 prot_Q5XF33 + 1421.98 prot_Q9FNB0 + 771.148 prot_Q9SJE1 => H2O, water + Adenosine 5-triphosphate + Magnesium_cation + Protoporphyrin in the chloroplast. Mg-protoporphyrin_IX_magnesio-lyase_d0 (reversible) (EC 6.6.1.1), encoded by ALB1 and GUN5 and CHLI2. KEGG R03877.
- 2 H2O, water + 4 Fe3+ + 0.364046 prot_Q9S756 => O2, oxygen + 4 H+, proton + 4 Fe2+ in the chloroplast. Fe(II):oxygen oxidoreductase; (reversible) (EC 1.16.3.1), encoded by FER4.
- NADPH + O2, oxygen + H+, proton + Magnesium protoporphyrin monomethyl ester + 7.69234 prot_Q9M591 => H2O, water + NADP+ + 13(1)-Hydroxy-magnesium-protoporphyrin IX 13-monomethyl ester in the chloroplast. magnesium-protoporphyrin IX monomethyl ester (oxidative) cyclase (EC 1.14.13.81), encoded by CRD1. KEGG R06265.
- 2 H2O, water + 4 Fe3+ + 0.355882 prot_Q9SRL5 => O2, oxygen + 4 H+, proton + 4 Fe2+ in the chloroplast. Fe(II):oxygen oxidoreductase; (reversible) (EC 1.16.3.1), encoded by FER2.
- NADPH + O2, oxygen + H+, proton + 13(1)-Hydroxy-magnesium-protoporphyrin IX 13-monomethyl ester + 7.69234 prot_Q9M591 => 2 H2O, water + NADP+ + 13(1)-Oxo-magnesium-protoporphyrin IX 13-monomethyl ester in the chloroplast. magnesium-protoporphyrin IX monomethyl ester (oxidative) cyclase (EC 1.14.13.81), encoded by CRD1. KEGG R06266.
- 2 H2O, water + 4 Fe3+ + 0.361638 prot_Q9LYN2 => O2, oxygen + 4 H+, proton + 4 Fe2+ in the chloroplast. Fe(II):oxygen oxidoreductase; (reversible) (EC 1.16.3.1), encoded by FER3.
- NADPH + O2, oxygen + 13(1)-Oxo-magnesium-protoporphyrin IX 13-monomethyl ester + 7.69234 prot_Q9M591 => 2 H2O, water + NADP+ + Divinylprotochlorophyllide in the chloroplast. magnesium-protoporphyrin IX monomethyl ester (oxidative) cyclase (EC 1.14.13.81), encoded by CRD1. KEGG R06267.
- 2 H2O, water + 4 Fe3+ + 0.353373 prot_Q39101 => O2, oxygen + 4 H+, proton + 4 Fe2+ in the chloroplast. Fe(II):oxygen oxidoreductase; (reversible) (EC 1.16.3.1), encoded by FER1.
- O2, oxygen + 4 H+, proton + 4 Fe2+ + 2.0623 prot_Q9S756 => 2 H2O, water + 4 Fe3+ in the chloroplast. Fe(II):oxygen oxidoreductase; (EC 1.16.3.1), encoded by FER4.
- H2O, water + 4 Porphobilinogen + 45.6033 prot_Q43316 => Hydroxymethylbilane + 4 Ammonia in the chloroplast. uroporphyrinogen I synthetase d0 (EC 2.5.1.61), encoded by HEMC. KEGG R00084.
- Hydroxymethylbilane + 0.010682 prot_O48721 => H2O, water + Uroporphyrinogen_III in the chloroplast. URO-synthase_d0 (EC 4.2.1.75), encoded by HEMD. KEGG R03165.
- H2O, water + Uroporphyrinogen_III + 0.010682 prot_O48721 => Hydroxymethylbilane in the chloroplast. URO-synthase_d0 (reversible) (EC 4.2.1.75), encoded by HEMD. KEGG R03165.
- 4 H+, proton + Uroporphyrinogen_III + 38.1879 prot_O22886 => Coproporphyrinogen_III + 4 CO2, carbon dioxide in the chloroplast. uroporphyrinogen III decarboxylase d0 (EC 4.1.1.37), encoded by HEME2. KEGG R03197.
- 4 H+, proton + Uroporphyrinogen_III + 40.531 prot_Q93ZB6 => Coproporphyrinogen_III + 4 CO2, carbon dioxide in the chloroplast. uroporphyrinogen III decarboxylase d0 (EC 4.1.1.37), encoded by HEME1. KEGG R03197.
- O2, oxygen + 4 H+, proton + 4 Fe2+ + 2.01606 prot_Q9SRL5 => 2 H2O, water + 4 Fe3+ in the chloroplast. Fe(II):oxygen oxidoreductase; (EC 1.16.3.1), encoded by FER2.
- O2, oxygen + 4 H+, proton + 4 Fe2+ + 2.04866 prot_Q9LYN2 => 2 H2O, water + 4 Fe3+ in the chloroplast. Fe(II):oxygen oxidoreductase; (EC 1.16.3.1), encoded by FER3.
- O2, oxygen + 4 H+, proton + 4 Fe2+ + 2.00185 prot_Q39101 => 2 H2O, water + 4 Fe3+ in the chloroplast. Fe(II):oxygen oxidoreductase; (EC 1.16.3.1), encoded by FER1.
- 3 O2, oxygen + Protoporphyrinogen_IX + 2.67106 prot_P55826 => 3 Hydrogen peroxide + Protoporphyrin in the chloroplast. protoporphyrinogen-IX:oxygen oxidoreductase (EC 1.3.3.4), encoded by PPOX.
- Protoporphyrin + Fe2+ + 183.091 prot_O04921 => Heme + 2 H+, proton in the chloroplast. protoheme ferro-lyase (protoporphyrin-forming) (EC 4.98.1.1), encoded by FC2.
- Heme + 2 H+, proton + 0.0271164 prot_O04921 => Protoporphyrin + Fe2+ in the chloroplast. protoheme ferro-lyase (protoporphyrin-forming) (reversible) (EC 4.98.1.1), encoded by FC2.
- Protoporphyrin + Fe2+ + 40.071 prot_P42043 => Heme + 2 H+, proton in the chloroplast. protoheme ferro-lyase (protoporphyrin-forming) (EC 4.98.1.1), encoded by FC1.
- Heme + 2 H+, proton + 0.02492 prot_P42043 => Protoporphyrin + Fe2+ in the chloroplast. protoheme ferro-lyase (protoporphyrin-forming) (reversible) (EC 4.98.1.1), encoded by FC1.
- 2 H+, proton + 2 Reduced ferredoxin + 7(1)-Hydroxychlorophyll_a + 3.87845 prot_Q8GS60 => H2O, water + 2 Oxidized ferredoxin + [PR010401] Chlorophyll_a in the chloroplast. 7-hydroxymethyl chlorophyll a reductase (EC 1.17.7.2), encoded by HCAR. KEGG R09071.
- NADPH + H+, proton + Protochlorophyllide + 73.8771 prot_O48741 => NADP+ + Chlorophyllide a in the chloroplast. Chlorophyllide-a:NADP+ 7,8-oxidoreductase (reversible) (EC 1.3.1.33), encoded by POR C.
- NADP+ + Chlorophyllide a + 210.168 prot_O48741 => NADPH + H+, proton + Protochlorophyllide in the chloroplast. Chlorophyllide-a:NADP+ 7,8-oxidoreductase (EC 1.3.1.33), encoded by POR C.
- NADPH + H+, proton + Protochlorophyllide + 0.729949 prot_P21218 => NADP+ + Chlorophyllide a in the chloroplast. Chlorophyllide-a:NADP+ 7,8-oxidoreductase (reversible) (EC 1.3.1.33), encoded by PORB.
- NADP+ + Chlorophyllide a + 207.658 prot_P21218 => NADPH + H+, proton + Protochlorophyllide in the chloroplast. Chlorophyllide-a:NADP+ 7,8-oxidoreductase (EC 1.3.1.33), encoded by PORB.
- NADPH + H+, proton + Protochlorophyllide + 73.8434 prot_Q42536 => NADP+ + Chlorophyllide a in the chloroplast. Chlorophyllide-a:NADP+ 7,8-oxidoreductase (reversible) (EC 1.3.1.33), encoded by PORA.
- NADP+ + Chlorophyllide a + 210.072 prot_Q42536 => NADPH + H+, proton + Protochlorophyllide in the chloroplast. Chlorophyllide-a:NADP+ 7,8-oxidoreductase (EC 1.3.1.33), encoded by PORA.
- NADPH + H+, proton + L-Glutamyl-tRNA(Glu) + 110.213 prot_P42804 => NADP+ + S-4-Amino-5-oxopentanoate + tRNA(Glu) in the chloroplast. L-glutamate-semialdehyde: NADP+ oxidoreductase(L-glutamyl-tRNA(Glu)-forming) (EC 1.2.1.70), encoded by HEMA1.
- S-4-Amino-5-oxopentanoate + 0.146614 prot_Q42522 => 5-Aminolevulinate in the chloroplast. (S)-4-Amino-5-oxopentanoate 4,5-aminomutase (EC 5.4.3.8), encoded by GSA2.
- 2 5-Aminolevulinate + 0.805556 prot_Q9SFH9 => 2 H2O, water + H+, proton + Porphobilinogen in the chloroplast. porphobilinogen synthase (EC 4.2.1.24), encoded by HEMB1. KEGG R00036.
- NADPH + H+, proton + L-Glutamyl-tRNA(Glu) + 0.108687 prot_Q9SJX1 => NADP+ + S-4-Amino-5-oxopentanoate + tRNA(Glu) in the chloroplast. L-glutamate-semialdehyde: NADP+ oxidoreductase(L-glutamyl-tRNA(Glu)-forming) (EC 1.2.1.70), encoded by HEMA3.
- S-4-Amino-5-oxopentanoate + 14.7281 prot_P42799 => 5-Aminolevulinate in the chloroplast. (S)-4-Amino-5-oxopentanoate 4,5-aminomutase (EC 5.4.3.8), encoded by GSA1.
- NADP+ + S-4-Amino-5-oxopentanoate + 110.213 prot_P42804 + tRNA(Glu) => NADPH + H+, proton + L-Glutamyl-tRNA(Glu) in the chloroplast. L-glutamate-semialdehyde: NADP+ oxidoreductase(L-glutamyl-tRNA(Glu)-forming) (reversible) (EC 1.2.1.70), encoded by HEMA1.
- NADP+ + H+, proton + Chlorophyllide a + 0.1447 prot_Q1H537 => NADPH + Divinyl chlorophyllide a in the chloroplast. chlorophyllide-a:NADP+ oxidoreductase (reversible) (EC 1.3.1.75), encoded by PCB2.
- NADPH + Divinyl chlorophyllide a + 0.1447 prot_Q1H537 => NADP+ + H+, proton + Chlorophyllide a in the chloroplast. chlorophyllide-a:NADP+ oxidoreductase (EC 1.3.1.75), encoded by PCB2.
- NADPH + 3 H+, proton + Divinylprotochlorophyllide + 210.168 prot_O48741 => NADP+ + Divinyl chlorophyllide a in the chloroplast. chlorophyllide-a:NADP+ 7,8-oxidoreductase (reversible) (EC 1.3.1.33), encoded by POR C.
- NADP+ + Divinyl chlorophyllide a + 210.168 prot_O48741 => NADPH + 3 H+, proton + Divinylprotochlorophyllide in the chloroplast. chlorophyllide-a:NADP+ 7,8-oxidoreductase (EC 1.3.1.33), encoded by POR C.
- NADPH + 3 H+, proton + Divinylprotochlorophyllide + 207.658 prot_P21218 => NADP+ + Divinyl chlorophyllide a in the chloroplast. chlorophyllide-a:NADP+ 7,8-oxidoreductase (reversible) (EC 1.3.1.33), encoded by PORB.
- NADP+ + Divinyl chlorophyllide a + 207.658 prot_P21218 => NADPH + 3 H+, proton + Divinylprotochlorophyllide in the chloroplast. chlorophyllide-a:NADP+ 7,8-oxidoreductase (EC 1.3.1.33), encoded by PORB.
- NADPH + 3 H+, proton + Divinylprotochlorophyllide + 210.072 prot_Q42536 => NADP+ + Divinyl chlorophyllide a in the chloroplast. chlorophyllide-a:NADP+ 7,8-oxidoreductase (reversible) (EC 1.3.1.33), encoded by PORA.
- NADP+ + Divinyl chlorophyllide a + 210.072 prot_Q42536 => NADPH + 3 H+, proton + Divinylprotochlorophyllide in the chloroplast. chlorophyllide-a:NADP+ 7,8-oxidoreductase (EC 1.3.1.33), encoded by PORA.
- NADPH + H+, proton + Divinylprotochlorophyllide + 0.1447 prot_Q1H537 => NADP+ + Protochlorophyllide in the chloroplast. chlorophyllide-a:NADP+ oxidoreductase (EC 1.3.1.75), encoded by PCB2.
- NADPH + O2, oxygen + H+, proton + Chlorophyllide a + 9.74338 prot_Q9MBA1 => H2O, water + NADP+ + 7(1)-Hydroxychlorophyllide_a in the chloroplast. chlorophyllide-a,NADPH:oxygen 7(1)-oxidoreductase (hydroxylating) (EC 1.14.13.122), encoded by CH1.
- NADPH + O2, oxygen + H+, proton + 7(1)-Hydroxychlorophyllide_a + 9.74338 prot_Q9MBA1 => 2 H2O, water + NADP+ + Chlorophyllide_b in the chloroplast. 7(1)-hydroxychlorophyllide-a,NADPH:oxygen 7(1)-oxidoreductase (EC 1.14.13.122), encoded by CH1.
- 2 NADPH + 2 O2, oxygen + 2 H+, proton + Chlorophyllide a + 9.74338 prot_Q9MBA1 => 3 H2O, water + 2 NADP+ + Chlorophyllide_b in the chloroplast. chlorophyllide-a oxygenase (EC 1.14.13.122), encoded by CH1.
- NADP+ + S-4-Amino-5-oxopentanoate + 108.687 prot_Q9SJX1 + tRNA(Glu) => NADPH + H+, proton + L-Glutamyl-tRNA(Glu) in the chloroplast. L-glutamate-semialdehyde: NADP+ oxidoreductase(L-glutamyl-tRNA(Glu)-forming) (reversible) (EC 1.2.1.70), encoded by HEMA3.
- Adenosine 5-triphosphate + Glutamate + 0.48835 prot_Q9FEA2 + tRNA(Glu) => Adenosine 5-monophosphate + Diphosphate, Pyrophosphate + L-Glutamyl-tRNA(Glu) in the chloroplast. glutamate-tRNA synthetase (EC 6.1.1.17), encoded by ERS. KEGG R05578.
- 3 O2, oxygen + Protoporphyrinogen_IX + 2.57546 prot_Q8S9J1 => 3 Hydrogen peroxide + Protoporphyrin in the chloroplast. protoporphyrinogen-IX:oxygen oxidoreductase (EC 1.3.3.4), encoded by HEMG2.
- Magnesium_protoporphyrin + S-Adenosylmethionine + 0.670556 prot_Q9SW18 => Magnesium protoporphyrin monomethyl ester + Adenosylhomocysteine in the chloroplast. S-adenosyl-L-methionine:magnesium-protoporphyrin-IX O-methyltransferase (EC 2.1.1.11), encoded by CHLM.
- Magnesium protoporphyrin monomethyl ester + Adenosylhomocysteine + 67.0556 prot_Q9SW18 => Magnesium_protoporphyrin + S-Adenosylmethionine in the chloroplast. S-adenosyl-L-methionine:magnesium-protoporphyrin-IX O-methyltransferase (reversible) (EC 2.1.1.11), encoded by CHLM.
- NADH + [PR010401] Chlorophyll_b + 0.00326225 prot_Q93ZA0 => 7(1)-Hydroxychlorophyll_a + NAD+ in the chloroplast. chlorophyllide_b_reductase_d0 (reversible) (EC 1.1.1.294), encoded by NYC1. KEGG R09069.
- 7(1)-Hydroxychlorophyll_a + NAD+ + 0.00326225 prot_Q93ZA0 => NADH + [PR010401] Chlorophyll_b in the chloroplast. chlorophyllide b reductase d0 (EC 1.1.1.294), encoded by NYC1. KEGG R09069.
- NADH + [PR010401] Chlorophyll_b + 0.00226915 prot_Q8LEU3 => 7(1)-Hydroxychlorophyll_a + NAD+ in the chloroplast. chlorophyllide_b_reductase_d0 (reversible) (EC 1.1.1.294), encoded by NOL. KEGG R09069.
- 7(1)-Hydroxychlorophyll_a + NAD+ + 0.00226915 prot_Q8LEU3 => NADH + [PR010401] Chlorophyll_b in the chloroplast. chlorophyllide b reductase d0 (EC 1.1.1.294), encoded by NOL. KEGG R09069.
- NADPH + [PR010401] Chlorophyll_b + 0.00326225 prot_Q93ZA0 => NADP+ + 7(1)-Hydroxychlorophyll_a in the chloroplast. chlorophyllide_b_reductase_d0 (reversible) (EC 1.1.1.294), encoded by NYC1. KEGG R09070.
- NADP+ + 7(1)-Hydroxychlorophyll_a + 0.00326225 prot_Q93ZA0 => NADPH + [PR010401] Chlorophyll_b in the chloroplast. chlorophyllide b reductase d0 (EC 1.1.1.294), encoded by NYC1. KEGG R09070.
- NADPH + [PR010401] Chlorophyll_b + 0.00226915 prot_Q8LEU3 => NADP+ + 7(1)-Hydroxychlorophyll_a in the chloroplast. chlorophyllide_b_reductase_d0 (reversible) (EC 1.1.1.294), encoded by NOL. KEGG R09070.
- NADP+ + 7(1)-Hydroxychlorophyll_a + 0.00226915 prot_Q8LEU3 => NADPH + [PR010401] Chlorophyll_b in the chloroplast. chlorophyllide b reductase d0 (EC 1.1.1.294), encoded by NOL. KEGG R09070.